1262886.0 (lanl/friendlyNets): genome-scale metabolic model of Eubacterium sp. CAG:251
File 1262886.0.xml in the GitHub repository lanl/friendlyNets.

The model has 826 reactions, 804 metabolites and 468 genes. Metabolites by compartment: cytosol 730, extracellular space 74.
The model file names no subsystems; reactions are grouped by the subsystem or pathway that their identifiers have in BiGG, VMH, KEGG or MetaCyc, so a group may be only a fragment of its pathway.

Subsystems (reactions, genes):
- Reactions with no subsystem: 189, 151
- Transport: 84, 48
- Exchange and demand reactions: 77, 0
- Purine metabolism: 48, 27
- Pyrimidine metabolism: 45, 30
- Phenylalanine, tyrosine and tryptophan biosynthesis: 18, 17
- Porphyrin and chlorophyll metabolism: 17, 2
- Glycine, serine and threonine metabolism: 15, 16
- Arginine and proline metabolism: 14, 11
- Amino sugar and nucleotide sugar metabolism: 14, 12
- Cysteine and methionine metabolism: 13, 12
- Lysine biosynthesis: 13, 7
- Pentose and glucuronate interconversions: 12, 9
- Alanine, aspartate and glutamate metabolism: 12, 18
- Nicotinate and nicotinamide metabolism: 12, 8
- Valine, leucine and isoleucine biosynthesis: 11, 8
- Glycolysis / Gluconeogenesis: 11, 15
- Terpenoid backbone biosynthesis: 11, 7
- Ubiquinone and other terpenoid-quinone biosynthesis: 11, 3
- Starch and sucrose metabolism: 10, 12
- Histidine metabolism: 10, 10
- Galactose metabolism: 10, 9
- Folate biosynthesis: 9, 5
- One carbon pool by folate: 9, 7
- Pentose phosphate pathway: 9, 11
- Peptidoglycan biosynthesis: 7, 4
- Pantothenate and CoA biosynthesis: 7, 5
- Fructose and mannose metabolism: 6, 6
- Pyruvate metabolism: 6, 8
- Vitamin B6 metabolism: 6, 4
- Nitrogen metabolism: 5, 2
- Glycerophospholipid metabolism: 5, 3
- Propanoate metabolism: 5, 8
- Citrate cycle (TCA cycle): 5, 3
- Valine, leucine and isoleucine degradation: 4, 2
- Inositol phosphate metabolism: 4, 4
- Biotin metabolism: 4, 1
- superpathway of chorismate metabolism: 4, 1
- Fatty acid biosynthesis: 4, 3
- Methane metabolism: 3, 2
- Glycerolipid metabolism: 3, 5
- Carbon fixation in photosynthetic organisms: 3, 5
- D-Alanine metabolism: 3, 4
- D-Glutamine and D-glutamate metabolism: 3, 3
- Sulfur metabolism: 3, 1
- ubiquinol-8 biosynthesis (eukaryotic): 3, 0
- glycine biosynthesis II: 3, 0
- Lysine degradation: 2, 1
- Phenylalanine metabolism: 2, 6
- Riboflavin metabolism: 2, 1
- ATP biosynthesis: 2, 5
- Thiamine metabolism: 2, 3
- Glyoxylate and dicarboxylate metabolism: 2, 2
- long-chain fatty acid activation: 2, 1
- L-methionine biosynthesis I: 2, 0
- sulfide oxidation III (persulfide dioxygenase): 2, 0
- S-adenosyl-L-methionine cycle I: 1, 1
- (aminomethyl)phosphonate degradation: 1, 1
- D-arabinose degradation II: 1, 1
- Taurine and hypotaurine metabolism: 1, 1
- L-lysine biosynthesis I: 1, 1
- Streptomycin biosynthesis: 1, 1
- rubber biosynthesis: 1, 1
- Glutathione metabolism: 1, 2
- Butanoate metabolism: 1, 1
- ophiobolin F biosynthesis: 1, 1
- Benzoate degradation: 1, 1
- Lipopolysaccharide biosynthesis: 1, 1
- 9-decynoate biosynthesis: 1, 1
- sedoheptulose bisphosphate bypass: 1, 1
- S-methyl-5'-thioadenosine degradation III: 1, 1
- methylerythritol phosphate pathway I: 1, 1
- superpathway of fucose and rhamnose degradation: 1, 1
- glycogen degradation I: 1, 2
- Tryptophan metabolism: 1, 0
- L-lysine degradation VII: 1, 0
- poly(ribitol phosphate) wall teichoic acid biosynthesis I (B. subtilis): 1, 0
- enterobacterial common antigen biosynthesis: 1, 0
- trehalose biosynthesis I: 1, 0
- pyridoxal 5'-phosphate biosynthesis II: 1, 0
- L-histidine degradation V: 1, 0
- mixed acid fermentation: 1, 0
- L-cysteine degradation II: 1, 0
- sulfur oxidation II (Fe+3-dependent): 1, 0

Biomass reaction biomass: 0.00719528 Siroheme + 0.00719528 Mn2+ + 0.0251172 Phosphatidylglycerol dioctadecanoyl + 0.00719528 Sulfate + 0.00309563 Stearoyllipoteichoic acid (n=24), linked, glucose substituted + 0.0251172 phosphatidylethanolamine dioctadecanoyl + 0.00719528 Heme + 0.0251172 Stearoylcardiolipin (B. subtilis) + 0.00309563 Stearoyllipoteichoic acid (n=24), linked, N-acetyl-D-glucosamine + 0.00719528 Ca2+ + 0.00309563 Stearoyllipoteichoic acid (n=24), linked, D-alanine substituted + 0.00719528 2-Demethylmenaquinone 8 + 0.0116907 dGTP + 0.00719528 S-Adenosyl-L-methionine + 0.409331 Glycine + 0.176189 L-Phenylalanine + RNA transcription + Protein biosynthesis + 0.161028 L-Proline + 0.00719528 Calomide + 0.00719528 Tetrahydrofolate + 0.00719528 FAD + 0.0544956 L-Tryptophan + 0.0151845 TTP + 0.0424026 GTP + 0.00309563 glycerol teichoic acid (n=45), linked, unsubstituted + 0.11104 L-Tyrosine + 0.186842 L-Threonine + 0.00309563 Stearoyllipoteichoic acid (n=24), linked, unsubstituted + 0.267561 L-Alanine + 0.0261242 CTP + 0.261005 L-Glutamine + 41.2914 ATP + 0.00719528 NADP + 0.056954 L-Cysteine + 0.00719528 Fe2+ + 0.00719528 BIOT + 0.193398 L-Arginine + 0.00719528 Putrescine + 0.34746 L-Leucine + 0.00719528 UDP-N-acetylglucosamine + 0.00719528 CoA + 0.00719528 ACP + 0.00719528 Spermidine + 0.148326 L-Aspartate + 0.00719528 TPP + 0.00309563 glycerol teichoic acid (n=45), linked, D-ala substituted + 0.00719528 Mg + 0.00309563 Bactoprenyl diphosphate + 0.00719528 NAD + DNA replication + 0.261005 L-Glutamate + 0.00309563 Peptidoglycan polymer (n subunits) + 0.00309563 tcam + 0.0151845 dATP + 0.00719528 FMN + 0.00719528 K+ + 0.216753 L-Serine + 0.00719528 GSH + 0.00719528 Zn2+ + 0.00719528 Menaquinone 8 + 0.307716 L-Valine + 0.148326 L-Asparagine + 41.257 H+ + 0.0819482 L-Histidine + 0.113498 L-Methionine + 0.00719528 Cl- + 0.0116907 dCTP + 0.00719528 Riboflavin + 0.270429 L-Isoleucine + 0.0282247 UTP + 0.00719528 5-Methyltetrahydrofolate + 0.00719528 fe3 + 0.323695 L-Lysine + 0.00719528 10-Formyltetrahydrofolate + 0.00309563 glycerol teichoic acid (n=45), linked, glucose substituted + 0.00719528 Ubiquinone-8 + 0.00719528 Co2+ + 0.00719528 Cu2+ + 0.00719528 Pyridoxal phosphate => 0.00719528 Dimethylbenzimidazole + Biomass + 0.00719528 Cobinamide + 41.2498 Phosphate + 0.00719528 apo-ACP + 41.257 ADP + 0.0123825 Peptidoglycan polymer (n-1 subunits) + 45.354 H2O + 0.184897 PPi